One subsystem of iCN718 strain model 470.3357, a genome-scale metabolic model of Acinetobacter baumannii strain 470.3357: 11 reactions and 14 genes.

1. Succinyldiaminopimelate transaminase, EC 2.6.1.17
   2-Oxoglutarate + N-Succinyl-LL-2,6-diaminoheptanedioate <-> L-Glutamate + N-Succinyl-2-L-amino-6-oxoheptanedioate  (cytosol)
   Genes: ABAYE2181

2. Succinyl-diaminopimelate desuccinylase, EC 3.5.1.18
   H2O + N-Succinyl-LL-2,6-diaminoheptanedioate -> LL-2,6-Diaminoheptanedioate + Succinate  (cytosol)
   Genes: ABAYE0676

3. Diaminopimelate epimerase, EC 5.1.1.7
   LL-2,6-Diaminoheptanedioate <-> Meso-2,6-Diaminoheptanedioate  (cytosol)
   Genes: ABAYE0861

4. Diaminopimelate decarboxylase, EC 4.1.1.20
   Meso-2,6-Diaminoheptanedioate + H+ -> CO2 + L-Lysine  (cytosol)
   Genes: ABAYE0860

5. Lysyl-tRNA synthetase, EC 6.1.1.6
   ATP C10H12N5O13P3 + L-Lysine + TRNA(Lys) -> AMP C10H12N5O7P + L-Lysine-tRNA (Lys) + Diphosphate  (cytosol)
   Genes: ABAYE0854 or ABAYE2794

6. Dihydrodipicolinate synthase
   L-Aspartate 4-semialdehyde + Pyruvate -> 2,3-Dihydrodipicolinate + 2 H2O + H+  (cytosol)
   Genes: ABAYE0058 or ABAYE2388 or ABAYE2878 or ABAYE3671

7. Dihydrodipicolinate reductase (NADH) reversible, EC 1.3.1.26
   2,3-Dihydrodipicolinate + H+ + NADH -> NAD+ + 2,3,4,5-Tetrahydrodipicolinate  (cytosol)
   Genes: ABAYE0036

8. Tetrahydrodipicolinate succinylase, EC 2.3.1.117
   H2O + Succinyl-CoA + 2,3,4,5-Tetrahydrodipicolinate -> CoA + N-Succinyl-2-L-amino-6-oxoheptanedioate  (cytosol)
   Genes: ABAYE0923

9. Dihydrodipicolinate reductase (NADPH), EC 1.3.1.26
   2,3-Dihydrodipicolinate + H+ + NADPH -> NADP+ + 2,3,4,5-Tetrahydrodipicolinate  (cytosol)
   Genes: ABAYE0036

10. Homoserine dehydrogenase  NADH   irreversible, EC 1.1.1.3
   L-Aspartate 4-semialdehyde + H+ + NADH <-> L-Homoserine + NAD+  (cytosol)
   Genes: ABAYE1937 or ABAYE3530

11. Homoserine dehydrogenase (NADPH), EC 1.1.1.3
   L-Homoserine + NADP+ <-> L-Aspartate 4-semialdehyde + H+ + NADPH  (cytosol)
   Genes: ABAYE1937 or ABAYE3530

Subsystem: Lysine biosynthesis